Cardiolipin Biosynthesis CL(i-15:0/19:0/i-19:0/24:0) (SMP0245820)

Organism: Homo sapiens
Category: Metabolite Pathway / Metabolic

Description
Cardiolipin (CL) is an important component of the inner mitochondrial membrane where it constitutes about 20% of the total lipid composition. It is essential for the optimal function of numerous enzymes that are involved in mitochondrial energy metabolism (Wikipedia). Cardiolipin biosynthesis occurs mainly in the mitochondria, but there also exists an alternative synthesis route for CDP-diacylglycerol that takes place in the endoplasmic reticulum. This second route may supplement this pathway. All membrane-localized enzymes are coloured dark green in the image. First, dihydroxyacetone phosphate (or glycerone phosphate) from glycolysis is used by the cytosolic enzyme glycerol-3-phosphate dehydrogenase [NAD(+)] to synthesize sn-glycerol 3-phosphate. Second, the mitochondrial outer membrane enzyme glycerol-3-phosphate acyltransferase esterifies an acyl-group to the sn-1 position of sn-glycerol 3-phosphate to form 1-acyl-sn-glycerol 3-phosphate (lysophosphatidic acid or LPA). Third, the enzyme 1-acyl-sn-glycerol-3-phosphate acyltransferase converts LPA into phosphatidic acid (PA or 1,2-diacyl-sn-glycerol 3-phosphate) by esterifying an acyl-group to the sn-2 position of the glycerol backbone. PA is then transferred to the inner mitochondrial membrane to continue cardiolipin synthesis. Fourth, magnesium-dependent phosphatidate cytidylyltransferase catalyzes the conversion of PA into CDP-diacylglycerol. Fifth, CDP-diacylglycerol--glycerol-3-phosphate 3-phosphatidyltransferase synthesizes phosphatidylglycerophosphate (PGP). Sixth, phosphatidylglycerophosphatase and protein-tyrosine phosphatase dephosphorylates PGP to form phosphatidylglycerol (PG). Last, cardiolipin synthase catalyzes the synthesis of cardiolipin by transferring a phosphatidyl group from a second CDP-diacylglycerol to PG. It requires a divalent metal cation cofactor.

Proteins
Glycerol-3-phosphate dehydrogenase [NAD(+)], cytoplasmic (GPD1, P21695); 1-Acyl-sn-glycerol-3-phosphate acyltransferase epsilon (AGPAT5, Q9NUQ2); Phosphatidate cytidylyltransferase 2 (CDS2, O95674); CDP-diacylglycerol--glycerol-3-phosphate 3-phosphatidyltransferase, mitochondrial (PGS1, Q32NB8); Phosphatidylglycerophosphatase and protein-tyrosine phosphatase 1 (PTPMT1, Q8WUK0); Cardiolipin synthase (CRLS1, Q9UJA2); Glycerol-3-phosphate acyltransferase

Genes in the diagram
GPAM

Metabolites
Coenzyme A; Cytidine monophosphate; Cytidine triphosphate; Dihydroxyacetone phosphate; Glycerol 3-phosphate; Hydrogen Ion; Isopentadecanoyl-CoA; LysoPA(i-15:0/0:0); NAD; NADH; Nonadecanoyl-CoA; PG(16:0/16:0); Phosphate; Pyrophosphate; Water

Reactions among these elements
1. Dihydroxyacetone phosphate + NADH => Glycerol 3-phosphate + NAD; enzyme: Glycerol-3-phosphate dehydrogenase [NAD(+)], cytoplasmic (GPD1)
2. Isopentadecanoyl-CoA + Glycerol 3-phosphate => Coenzyme A + LysoPA(i-15:0/0:0); enzyme: Glycerol-3-phosphate acyltransferase

References
PMID 16678169, PMID 21173190, PMID 22409430, PMID 18238778, PMID 24549054, PMID 7772607, PMID 14702039, PMID 17974005